One subsystem of 1196159.3 (emmamglass/PATHGENN), a genome-scale metabolic model of Listeria monocytogenes serotype 4b str. 81-0558: 8 reactions and 7 genes.
The model file names no subsystems; reactions are grouped by the subsystem or pathway that their identifiers have in BiGG, VMH, KEGG or MetaCyc, so a group may be only a fragment of its pathway.
The model names genes by KEGG entries, such as law:LACWKB8_0528. These are probably homologs, not this organism's own genes.

- Succinate + Q <-> QH2 + Fumarate in the cytosol. Complex_II (EC 1.3.5.1), encoded by law:LACWKB8_0528 or lmf:LMOf2365_0376.
- L-Malate <-> H2O + Fumarate in the cytosol. Fumarate Hydratase (EC 4.2.1.2), encoded by lmf:LMOf2365_2258.
- ATP + Pyruvate + H2CO3 -> ADP + Phosphate + Oxaloacetate + H+ in the cytosol. Pyruvic Carboxylase (EC 6.4.1.1), encoded by lmf:LMOf2365_1089.
- H2O + Acetyl-CoA + Oxaloacetate -> CoA + H+ + Citrate in the cytosol. Citrate Synthase (EC 2.3.3.1, 2.3.3.16, 2.3.3.3), encoded by lmf:LMOf2365_1589.
- Citrate <-> H2O + cis-Aconitate in the cytosol. Aconitate Hydratase (EC 4.2.1.3, 4.2.1.4), encoded by lmf:LMOf2365_1662.
- cis-Aconitate + H2O <-> Isocitrate in the cytosol. Aconitate Hydratase, Cytoplasmic, Putative / Citrate Hydro-Lyase/Aconitase, Putative (EC 4.2.1.3), encoded by lmf:LMOf2365_1662.
- Isocitrate + NADP <-> NADPH + H+ + Oxalosuccinate in the cytosol. Isocitrate:Nadp+ Oxidoreductase (EC 1.1.1.42), encoded by lmf:LMOf2365_1588.
- Oxalosuccinate + H+ -> 2-Oxoglutarate + CO2 in the cytosol. IDH (ambiguous) (EC 1.1.1.42, 4.1.1.-), encoded by lmf:LMOf2365_1588.

Subsystem: Citrate cycle (TCA cycle)